bin_13_unicycler (gzampieri/coco_paper): Fatty acid synthesis
Organism: an organism or community that the file does not name
13 reactions and 7 genes.
The model file names no subsystems; reactions are grouped by the subsystem or pathway that their identifiers have in BiGG, VMH, KEGG or MetaCyc, so a group may be only a fragment of its pathway.

1. Fatty acid biosynthesis (n-C10:0)
   Acetoacetyl-ACP + 11 H+ + 3 Malonyl-[acyl-carrier protein] + 8 NADPH -> 3 Acyl carrier protein + 3 CO2 + Decanoyl-ACP (n-C10:0ACP) + 4 H2O + 8 NADP+  (cytosol)
   Genes: bin_13_unicycler__8_55

2. Fatty acid biosynthesis (n-C12:0)
   Decanoyl-ACP (n-C10:0ACP) + 3 H+ + Malonyl-[acyl-carrier protein] + 2 NADPH -> Acyl carrier protein + CO2 + Dodecanoyl-ACP (n-C12:0ACP) + H2O + 2 NADP+  (cytosol)
   Genes: bin_13_unicycler__8_55

3. Fatty acid biosynthesis (n-C14:0)
   Dodecanoyl-ACP (n-C12:0ACP) + 3 H+ + Malonyl-[acyl-carrier protein] + 2 NADPH -> Acyl carrier protein + CO2 + H2O + Myristoyl-ACP (n-C14:0ACP) + 2 NADP+  (cytosol)
   Genes: bin_13_unicycler__8_55

4. Fatty acid biosynthesis (n-C16:0)
   3 H+ + Malonyl-[acyl-carrier protein] + Myristoyl-ACP (n-C14:0ACP) + 2 NADPH -> Acyl carrier protein + CO2 + H2O + 2 NADP+ + Palmitoyl-ACP (n-C16:0ACP)  (cytosol)
   Genes: bin_13_unicycler__8_55

5. Fatty acid biosynthesis (n-C18:0)
   3 H+ + Malonyl-[acyl-carrier protein] + 2 NADPH + Palmitoyl-ACP (n-C16:0ACP) -> Acyl carrier protein + CO2 + H2O + 2 NADP+ + Octadecanoyl-ACP (n-C18:0ACP)  (cytosol)
   Genes: bin_13_unicycler__8_55

6. Fatty acid biosynthesis (n-C18:1)
   2 H+ + Malonyl-[acyl-carrier protein] + NADPH + Palmitoyl-ACP (n-C16:0ACP) -> Acyl carrier protein + CO2 + H2O + NADP+ + Cis-octadec-11-enoyl-[acyl-carrier protein] (n-C18:1)  (cytosol)
   Genes: bin_13_unicycler__8_55

7. KAS HP2
   2 H+ + Malonyl-[acyl-carrier protein] + NADPH + Palmitoyl-ACP (n-C16:0ACP) -> (R)-3-Hydroxyoctadecanoyl-[acyl-carrier protein] + Acyl carrier protein + CO2 + NADP+  (cytosol)
   Genes: bin_13_unicycler__8_55

8. Fatty acid biosynthesis (n-C16:1)
   2 H+ + Malonyl-[acyl-carrier protein] + Myristoyl-ACP (n-C14:0ACP) + NADPH -> Acyl carrier protein + CO2 + H2O + Cis-hexadec-9-enoyl-[acyl-carrier protein] (n-C16:1) + NADP+  (cytosol)
   Genes: bin_13_unicycler__8_55

9. KAS HP
   2 H+ + Malonyl-[acyl-carrier protein] + Myristoyl-ACP (n-C14:0ACP) + NADPH -> R-3-hydroxypalmitoyl-[acyl-carrier protein] + Acyl carrier protein + CO2 + NADP+  (cytosol)
   Genes: bin_13_unicycler__8_55

10. Fatty acid biosynthesis (n-C14:1)
   Dodecanoyl-ACP (n-C12:0ACP) + 2 H+ + Malonyl-[acyl-carrier protein] + NADPH -> Acyl carrier protein + CO2 + H2O + NADP+ + Cis-tetradec-7-enoyl-[acyl-carrier protein] (n-C14:1)  (cytosol)
   Genes: bin_13_unicycler__8_55

11. B-ketoacyl synthetase (octadecanoate), EC 2.3.1.41
   Acetyl-CoA + 23 H+ + 8 Malonyl-CoA + 16 NADPH -> 8 CO2 + 9 CoA + 7 H2O + 16 NADP+ + Octadecanoate (n-C18:0)  (cytosol)
   Genes: (bin_13_unicycler__1_710 and bin_13_unicycler__3_78) or (bin_13_unicycler__1_710 and bin_13_unicycler__1_712 and bin_13_unicycler__1_713 and bin_13_unicycler__1_714) or (bin_13_unicycler__1_710 and bin_13_unicycler__1_712 and bin_13_unicycler__1_713 and bin_13_unicycler__2_33 and bin_13_unicycler__3_78)

12. B-ketoacyl synthetase (n-C18:1)
   Acetyl-CoA + 22 H+ + 8 Malonyl-CoA + 15 NADPH -> 8 CO2 + 9 CoA + 7 H2O + 15 NADP+ + Octadecenoate (n-C18:1)  (cytosol)
   Genes: (bin_13_unicycler__1_710 and bin_13_unicycler__3_78) or (bin_13_unicycler__1_710 and bin_13_unicycler__1_712 and bin_13_unicycler__1_713 and bin_13_unicycler__1_714) or (bin_13_unicycler__1_710 and bin_13_unicycler__1_712 and bin_13_unicycler__1_713 and bin_13_unicycler__2_33 and bin_13_unicycler__3_78)

13. B-ketoacyl synthetase (n-C16:1)
   Acetyl-CoA + 19 H+ + 7 Malonyl-CoA + 13 NADPH -> 7 CO2 + 8 CoA + 6 H2O + Hexadecenoate (n-C16:1) + 13 NADP+  (cytosol)
   Genes: (bin_13_unicycler__1_710 and bin_13_unicycler__3_78) or (bin_13_unicycler__1_710 and bin_13_unicycler__1_712 and bin_13_unicycler__1_713 and bin_13_unicycler__1_714) or (bin_13_unicycler__1_710 and bin_13_unicycler__1_712 and bin_13_unicycler__1_713 and bin_13_unicycler__2_33 and bin_13_unicycler__3_78)